Pathway: Nucleotide metabolism - Acinetobacter gyllenbergii
KEGG pathway agyl01232
Organism: Acinetobacter gyllenbergii (Prokaryotes > Bacteria > other Gammaproteobacteria > Acinetobacter)
Derived from the reference map by orthology, which does not show that the pathway is active here.
Class: Pathway map

Deoxyribonucleotide biosynthesis, ADP/GDP/CDP/UDP => dATP/dGTP/dCTP/dUTP (module M00053, complete in this genome):
Step 1: ADP => dADP. dADP + Thioredoxin disulfide + H2O <=> Thioredoxin + ADP (R02017, EC 1.17.4.1). Catalysed by ribonucleoside-diphosphate reductase alpha chain: FPL18_03115; ribonucleoside-diphosphate reductase beta chain: FPL18_03125.
Step 2: dADP <=> dATP. ATP + dADP <=> ADP + dATP (R01137, EC 2.7.4.6). Catalysed by nucleoside-diphosphate kinase: FPL18_09915.
Step 3: New starting compound: GDP => dGDP. dGDP + Thioredoxin disulfide + H2O <=> GDP + Thioredoxin (R02019, EC 1.17.4.1). Catalysed by ribonucleoside-diphosphate reductase alpha chain: FPL18_03115; ribonucleoside-diphosphate reductase beta chain: FPL18_03125.
Step 4: dGDP <=> dGTP. ATP + dGDP <=> ADP + dGTP (R01857, EC 2.7.4.6). Catalysed by nucleoside-diphosphate kinase: FPL18_09915.
Step 5: New starting compound: CDP => dCDP. dCDP + Thioredoxin disulfide + H2O <=> Thioredoxin + CDP (R02024, EC 1.17.4.1). Catalysed by ribonucleoside-diphosphate reductase alpha chain: FPL18_03115; ribonucleoside-diphosphate reductase beta chain: FPL18_03125.
Step 6: dCDP <=> dCTP. ATP + dCDP <=> ADP + dCTP (R02326, EC 2.7.4.6). Catalysed by nucleoside-diphosphate kinase: FPL18_09915.
Step 7: New starting compound: UDP <=> dUDP. dUDP + Thioredoxin disulfide + H2O <=> Thioredoxin + UDP (R02018, EC 1.17.4.1). Catalysed by ribonucleoside-diphosphate reductase alpha chain: FPL18_03115; ribonucleoside-diphosphate reductase beta chain: FPL18_03125.
Step 8: dUDP <=> dUTP. ATP + dUDP <=> ADP + dUTP (R02331, EC 2.7.4.6). Catalysed by nucleoside-diphosphate kinase: FPL18_09915.

Pyrimidine deoxyribonucleotide biosynthesis, UDP => dTTP (module M00938, complete in this genome):
Step 1: UDP <=> dUDP. Reaction R02018 (FPL18_03115, FPL18_03125), as in step 7 of module M00053.
Step 2: dUDP <=> dUTP. Reaction R02331 (FPL18_09915), as in step 8 of module M00053.
Step 3: dUTP => dUMP. dUTP + H2O <=> dUMP + Diphosphate (R02100, EC 3.6.1.23). Catalysed by dUTP diphosphatase: FPL18_02230.
Step 4: dUMP => dTMP. dUMP + 5,10-Methylenetetrahydrofolate <=> Dihydrofolate + dTMP (R02101, EC 2.1.1.45). Catalysed by thymidylate synthase: thyA (FPL18_04410).
Step 5: dTMP => dTDP. ATP + dTMP <=> ADP + dTDP (R02094, EC 2.7.4.9). Catalysed by dTMP kinase: FPL18_00595.
Step 6: dTDP <=> dTTP. ATP + dTDP <=> ADP + dTTP (R02093, EC 2.7.4.6). Catalysed by nucleoside-diphosphate kinase: FPL18_09915.

Guanine ribonucleotide biosynthesis, IMP => GDP,GTP (module M00050, complete in this genome):
Step 1: IMP => Xanthosine 5'-phosphate. IMP + NAD+ + H2O <=> Xanthosine 5'-phosphate + NADH + H+ (R01130, EC 1.1.1.205). Catalysed by IMP dehydrogenase: guaB (FPL18_07850).
Step 2: Xanthosine 5'-phosphate => GMP. ATP + Xanthosine 5'-phosphate + Ammonia <=> AMP + Diphosphate + GMP (R01230, EC 6.3.5.2). Catalysed by GMP synthase (glutamine-hydrolysing): FPL18_00065, guaA (FPL18_06195). Alternatively: ATP + Xanthosine 5'-phosphate + L-Glutamine + H2O <=> AMP + Diphosphate + GMP + L-Glutamate (R01231, EC 6.3.5.2). Catalysed by GMP synthase (glutamine-hydrolysing): FPL18_00065, guaA.
Step 3: GMP <=> GDP. ATP + GMP <=> ADP + GDP (R00332, EC 2.7.4.8). Catalysed by guanylate kinase: FPL18_08595.
Step 4: GDP <=> GTP. ATP + GDP <=> ADP + GTP (R00330, EC 2.7.4.6). Catalysed by nucleoside-diphosphate kinase: FPL18_09915.

Pyrimidine ribonucleotide biosynthesis, UMP => UDP/UTP,CDP/CTP (module M00052, complete in this genome):
Step 1: UMP <=> UDP. ATP + UMP <=> ADP + UDP (R00158, EC 2.7.4.22). Catalysed by uridylate kinase: pyrH (FPL18_15615).
Step 2: UDP <=> UTP. ATP + UDP <=> ADP + UTP (R00156, EC 2.7.4.6). Catalysed by nucleoside-diphosphate kinase: FPL18_09915.
Step 3: UTP => CTP. ATP + UTP + Ammonia <=> ADP + Orthophosphate + CTP (R00571, EC 6.3.4.2). Catalysed by CTP synthase: FPL18_17365. Alternatively: ATP + UTP + L-Glutamine + H2O <=> ADP + Orthophosphate + CTP + L-Glutamate (R00573, EC 6.3.4.2). Catalysed by CTP synthase: FPL18_17365.
Step 4: CTP <=> CDP. ATP + CDP <=> ADP + CTP (R00570, EC 2.7.4.6). Catalysed by nucleoside-diphosphate kinase: FPL18_09915.

Adenine ribonucleotide biosynthesis, IMP => ADP,ATP (module M00049, complete in this genome):
Step 1: IMP => N6-(1,2-Dicarboxyethyl)-AMP. GTP + IMP + L-Aspartate <=> GDP + Orthophosphate + N6-(1,2-Dicarboxyethyl)-AMP (R01135, EC 6.3.4.4). Catalysed by adenylosuccinate synthase: FPL18_00310.
Step 2: N6-(1,2-Dicarboxyethyl)-AMP => AMP. N6-(1,2-Dicarboxyethyl)-AMP <=> Fumarate + AMP (R01083, EC 4.3.2.2). Catalysed by adenylosuccinate lyase: purB (FPL18_13415).
Step 3: AMP <=> ADP. ATP + AMP <=> 2 ADP (R00127, EC 2.7.4.3). Catalysed by adenylate kinase: FPL18_12290.
Step 4: ADP <=> ATP. ATP + NDP <=> ADP + Nucleoside triphosphate (R00331, EC 2.7.4.6). Catalysed by nucleoside-diphosphate kinase: FPL18_09915.

Adenine ribonucleotide degradation, AMP => Urate (module M00958, partly present):
Step 1: AMP => IMP. Reaction R00181. No gene is listed for this step.
Step 2: IMP => Inosine. IMP + H2O <=> Inosine + Orthophosphate (R01126, EC 3.1.3.5, 3.1.3.-). Catalysed by 5'-nucleotidase: FPL18_10355; 5'/3'-nucleotidase: surE (FPL18_13470); GMP/IMP 5'-nucleotidase: FPL18_14220.
Step 3: From the substrate of step 1: AMP => Adenosine. AMP + H2O <=> Adenosine + Orthophosphate (R00183, EC 3.1.3.5). Catalysed by 5'-nucleotidase: FPL18_10355; 5'/3'-nucleotidase: surE.
Step 4: Adenosine => Inosine. Adenosine + H2O <=> Inosine + Ammonia (R01560, EC 3.5.4.4). Catalysed by purine-nucleoside/S-methyl-5'-thioadenosine phosphorylase / adenosine deaminase: pgeF (FPL18_02415).
Step 5: Inosine <=> Hypoxanthine. Inosine + Orthophosphate <=> Hypoxanthine + alpha-D-Ribose 1-phosphate (R01863, EC 2.4.2.1). Catalysed by purine-nucleoside/S-methyl-5'-thioadenosine phosphorylase / adenosine deaminase: pgeF; purine/pyrimidine-nucleoside phosphorylase: FPL18_05160.
Step 6: Hypoxanthine => Xanthine. Reaction R01768 or R01769. No gene is listed for this step.
Step 7: Xanthine => Urate. Reaction R02103 or R02107. No gene is listed for this step.

Guanine ribonucleotide degradation, GMP => Urate (module M00959, partly present):
Step 1: GMP => Guanosine. GMP + H2O <=> Guanosine + Orthophosphate (R01227, EC 3.1.3.5, 3.1.3.-). Catalysed by 5'-nucleotidase: FPL18_10355; 5'/3'-nucleotidase: surE; GMP/IMP 5'-nucleotidase: FPL18_14220.
Step 2: Guanosine <=> Guanine. Guanosine + Orthophosphate <=> Guanine + alpha-D-Ribose 1-phosphate (R02147, EC 2.4.2.1). Catalysed by purine-nucleoside/S-methyl-5'-thioadenosine phosphorylase / adenosine deaminase: pgeF; purine/pyrimidine-nucleoside phosphorylase: FPL18_05160.
Step 3: Guanine => Xanthine. Guanine + H2O <=> Xanthine + Ammonia (R01676, EC 3.5.4.3). Catalysed by guanine deaminase: guaD (FPL18_06960), FPL18_14005.
Step 4: Xanthine => Urate. Reaction R02103 or R02107. No gene is listed for this step.

Further reactions:
- Adenine => Hypoxanthine. Adenine + H2O <=> Hypoxanthine + Ammonia (R01244, EC 3.5.4.2). Catalysed by adenine deaminase: FPL18_00365.
- Hypoxanthine => IMP. IMP + Diphosphate <=> Hypoxanthine + 5-Phospho-alpha-D-ribose 1-diphosphate (R01132, EC 2.4.2.8). Catalysed by hypoxanthine phosphoribosyltransferase: hpt (FPL18_06965).
- dGTP => Deoxyguanosine. dGTP + H2O <=> Deoxyguanosine + Triphosphate (R01856, EC 3.1.5.1). Catalysed by dGTPase: FPL18_00755.
- dGMP => Deoxyguanosine. dGMP + H2O <=> Deoxyguanosine + Orthophosphate (R01968, EC 3.1.3.5). Catalysed by 5'-nucleotidase: FPL18_10355; 5'/3'-nucleotidase: surE.
- Guanine => GMP. GMP + Diphosphate <=> Guanine + 5-Phospho-alpha-D-ribose 1-diphosphate (R01229, EC 2.4.2.22, 2.4.2.8). Catalysed by hypoxanthine phosphoribosyltransferase: hpt; xanthine phosphoribosyltransferase: FPL18_04400.
- dGMP <=> dGDP. ATP + dGMP <=> ADP + dGDP (R02090, EC 2.7.4.8). Catalysed by guanylate kinase: FPL18_08595.
- Uracil => UMP. UMP + Diphosphate <=> Uracil + 5-Phospho-alpha-D-ribose 1-diphosphate (R00966, EC 2.4.2.9). Catalysed by uracil phosphoribosyltransferase: FPL18_03025.
- UMP => Uridine. UMP + H2O <=> Uridine + Orthophosphate (R00963, EC 3.1.3.5). Catalysed by 5'-nucleotidase: FPL18_10355; 5'/3'-nucleotidase: surE.
- Uridine <=> Uracil. Uridine + Orthophosphate <=> Uracil + alpha-D-Ribose 1-phosphate (R01876, EC 2.4.2.2). Catalysed by purine/pyrimidine-nucleoside phosphorylase: FPL18_05160.
- CMP => Cytidine. CMP + H2O <=> Cytidine + Orthophosphate (R00511, EC 3.1.3.5). Catalysed by 5'-nucleotidase: FPL18_10355; 5'/3'-nucleotidase: surE.
- CMP <=> CDP. ATP + CMP <=> ADP + CDP (R00512, EC 2.7.4.25). Catalysed by CMP/dCMP kinase: FPL18_17750.
- Cytidine => Uridine. Cytidine + H2O <=> Uridine + Ammonia (R01878, EC 3.5.4.5). Catalysed by cytidine deaminase: FPL18_07105.
- Cytidine <=> Cytosine. Cytidine + Orthophosphate <=> Cytosine + alpha-D-Ribose 1-phosphate (R02296, EC 2.4.2.2). Catalysed by purine/pyrimidine-nucleoside phosphorylase: FPL18_05160.
- dUMP => dUDP. ATP + dUMP <=> ADP + dUDP (R02098, EC 2.7.4.9). Catalysed by dTMP kinase: FPL18_00595.
- dUMP => Deoxyuridine. dUMP + H2O <=> Deoxyuridine + Orthophosphate (R02102, EC 3.1.3.5). Catalysed by 5'-nucleotidase: FPL18_10355; 5'/3'-nucleotidase: surE.
- dCMP => Deoxycytidine. dCMP + H2O <=> Deoxycytidine + Orthophosphate (R01664, EC 3.1.3.5). Catalysed by 5'-nucleotidase: FPL18_10355; 5'/3'-nucleotidase: surE.
- dCMP <=> dCDP. ATP + dCMP <=> ADP + dCDP (R01665, EC 2.7.4.25). Catalysed by CMP/dCMP kinase: FPL18_17750.
- Deoxycytidine => Deoxyuridine. Deoxycytidine + H2O <=> Deoxyuridine + Ammonia (R02485, EC 3.5.4.5). Catalysed by cytidine deaminase: FPL18_07105.
- dCTP => dUTP. dCTP + H2O <=> dUTP + Ammonia (R02325, EC 3.5.4.13). Catalysed by dCTP deaminase: FPL18_02855.
- dTMP => Thymidine. dTMP + H2O <=> Thymidine + Orthophosphate (R01569, EC 3.1.3.5). Catalysed by 5'-nucleotidase: FPL18_10355; 5'/3'-nucleotidase: surE.
- Thymidine <=> Thymine. Thymidine + Orthophosphate <=> Thymine + 2-Deoxy-D-ribose 1-phosphate (R01570, EC 2.4.2.2). Catalysed by purine/pyrimidine-nucleoside phosphorylase: FPL18_05160.
- dTTP => dTMP. dTTP + H2O <=> dTMP + Diphosphate (R11323, EC 3.6.1.9, 3.6.1.-). Catalysed by nucleoside triphosphate diphosphatase: mazG (FPL18_03770); nucleoside triphosphate pyrophosphatase: FPL18_10925.
- Adenosine <=> Adenine. Adenosine + Orthophosphate <=> Adenine + alpha-D-Ribose 1-phosphate (R01561, EC 2.4.2.1). Catalysed by purine-nucleoside/S-methyl-5'-thioadenosine phosphorylase / adenosine deaminase: pgeF; purine/pyrimidine-nucleoside phosphorylase: FPL18_05160.
- Xanthine => Xanthosine 5'-phosphate. Xanthosine 5'-phosphate + Diphosphate <=> Xanthine + 5-Phospho-alpha-D-ribose 1-diphosphate (R02142, EC 2.4.2.22, 2.4.2.8). Catalysed by hypoxanthine phosphoribosyltransferase: hpt; xanthine phosphoribosyltransferase: FPL18_04400.
- Xanthosine 5'-phosphate => Xanthosine. Xanthosine 5'-phosphate + H2O <=> Xanthosine + Orthophosphate (R02719, EC 3.1.3.5). Catalysed by 5'-nucleotidase: FPL18_10355; 5'/3'-nucleotidase: surE.
- Xanthosine <=> Xanthine. Xanthosine + Orthophosphate <=> Xanthine + alpha-D-Ribose 1-phosphate (R02297, EC 2.4.2.1). Catalysed by purine/pyrimidine-nucleoside phosphorylase: FPL18_05160.
- ATP => AMP. ATP + H2O <=> AMP + Diphosphate (R00087, EC 3.6.1.9). Catalysed by nucleoside triphosphate diphosphatase: mazG.
- GTP => GMP. GTP + H2O <=> GMP + Diphosphate (R00426, EC 3.6.1.9). Catalysed by nucleoside triphosphate diphosphatase: mazG.
- UTP => UMP. UTP + H2O <=> UMP + Diphosphate (R00662, EC 3.6.1.9, 3.6.1.-). Catalysed by nucleoside triphosphate diphosphatase: mazG; nucleoside triphosphate pyrophosphatase: FPL18_10925.
- CTP => CMP. CTP + H2O <=> CMP + Diphosphate (R00515, EC 3.6.1.9, 3.6.1.-). Catalysed by nucleoside triphosphate diphosphatase: mazG; nucleoside triphosphate pyrophosphatase: FPL18_10925.
- XTP => Xanthosine 5'-phosphate. XTP + H2O <=> Xanthosine 5'-phosphate + Diphosphate (R02720, EC 3.6.1.66). Catalysed by XTP/dITP diphosphohydrolase: rdgB (FPL18_09515).
- dIDP <=> dITP. ATP + dIDP <=> ADP + dITP (R03530, EC 2.7.4.6). Catalysed by nucleoside-diphosphate kinase: FPL18_09915.
- dITP => 2'-Deoxyinosine 5'-phosphate. dITP + H2O <=> 2'-Deoxyinosine 5'-phosphate + Diphosphate (R03531, EC 3.6.1.66). Catalysed by XTP/dITP diphosphohydrolase: rdgB.
- 2'-Deoxyinosine 5'-phosphate => Deoxyinosine. 2'-Deoxyinosine 5'-phosphate + H2O <=> Deoxyinosine + Orthophosphate (R12958, EC 3.1.3.5). Catalysed by 5'-nucleotidase: FPL18_10355; 5'/3'-nucleotidase: surE.
- IDP <=> ITP. ATP + IDP <=> ADP + ITP (R00722, EC 2.7.4.6). Catalysed by nucleoside-diphosphate kinase: FPL18_09915.
- dAMP <=> dADP. ATP + dAMP <=> ADP + dADP (R01547, EC 2.7.4.3). Catalysed by adenylate kinase: FPL18_12290.
- dAMP => Deoxyadenosine. dAMP + H2O <=> Deoxyadenosine + Orthophosphate (R02088, EC 3.1.3.5). Catalysed by 5'-nucleotidase: FPL18_10355; 5'/3'-nucleotidase: surE.

Modules complete in this genome:
- Adenine ribonucleotide biosynthesis, IMP => ADP,ATP (M00049)
- Guanine ribonucleotide biosynthesis, IMP => GDP,GTP (M00050)
- Pyrimidine ribonucleotide biosynthesis, UMP => UDP/UTP,CDP/CTP (M00052)
- Deoxyribonucleotide biosynthesis, ADP/GDP/CDP/UDP => dATP/dGTP/dCTP/dUTP (M00053)
- Pyrimidine deoxyribonucleotide biosynthesis, UDP => dTTP (M00938)
